One subsystem of AGORA2 Blautia sp YL58, a genome-scale metabolic model of Blautia sp YL58, version 2.01: 128 reactions and 113 genes.

reaction | equation | compartment | EC | gene rule | PMID
Demand for ATP, Cytosolic | ATP + H2O -> ADP + H+ + phosphate | cytosol | - | - | -
DNA replication | -> DNA replication | cytosol | - | unknown gene and A4V09_RS05825 and A4V09_RS20145 and (A4V09_RS02170 or A4V09_RS23045) and (A4V09_RS14545 or A4V09_RS22845) and (A4V09_RS11880 or A4V09_RS20125) and A4V09_RS20150 and A4V09_RS04905 and unknown genes and (A4V09_RS14985 or A4V09_RS07725 or A4V09_RS07070 or A4V09_RS19410) and unknown gene and A4V09_RS05165 and A4V09_RS02625 and A4V09_RS02275 and A4V09_RS20795 and A4V09_RS02990 and unknown gene and A4V09_RS05820 and A4V09_RS15205 and A4V09_RS17115 and (A4V09_RS11885 or A4V09_RS20130) and A4V09_RS13535 | -
Protein biosynthesis | -> Protein biosynthesis | cytosol | - | A4V09_RS18120 and A4V09_RS18125 and A4V09_RS15770 and A4V09_RS15675 and A4V09_RS02165 and A4V09_RS08515 and A4V09_RS17260 and A4V09_RS18160 and A4V09_RS15775 and A4V09_RS08035 and A4V09_RS12560 and A4V09_RS15750 and A4V09_RS15780 and A4V09_RS02635 and (A4V09_RS09985 or A4V09_RS20460) and A4V09_RS15785 and A4V09_RS02195 and A4V09_RS06565 and A4V09_RS15805 and A4V09_RS20155 and A4V09_RS09990 and A4V09_RS15795 and A4V09_RS15765 and (A4V09_RS02820 or A4V09_RS14685) and A4V09_RS15735 and A4V09_RS15730 and A4V09_RS20260 and A4V09_RS20530 and A4V09_RS15820 and A4V09_RS18180 and A4V09_RS15725 and A4V09_RS03700 and unknown gene and A4V09_RS21010 and (A4V09_RS19310 or A4V09_RS18405) and A4V09_RS02175 and A4V09_RS05140 and A4V09_RS15755 and A4V09_RS13760 and A4V09_RS16130 and A4V09_RS18080 and A4V09_RS15810 and A4V09_RS15745 and A4V09_RS15685 and A4V09_RS00265 and A4V09_RS05430 and A4V09_RS15790 and unknown gene and A4V09_RS15800 and A4V09_RS20470 and A4V09_RS09875 and A4V09_RS15680 and A4V09_RS15825 and A4V09_RS06555 and A4V09_RS15690 and A4V09_RS05240 and unknown gene and A4V09_RS15665 and A4V09_RS05770 and A4V09_RS11810 and A4V09_RS15740 and A4V09_RS02280 and A4V09_RS00270 and A4V09_RS05765 and A4V09_RS05915 and (A4V09_RS20465 or A4V09_RS12940) and A4V09_RS14665 and A4V09_RS12765 and A4V09_RS14660 and A4V09_RS08510 and A4V09_RS06120 and A4V09_RS09900 and A4V09_RS18085 and A4V09_RS13505 and A4V09_RS20475 and A4V09_RS15815 and A4V09_RS15760 | -
RNA transcription | -> RNA transcription | cytosol | - | A4V09_RS05160 and unknown gene and (A4V09_RS20480 or A4V09_RS04910) and A4V09_RS20160 and unknown genes and A4V09_RS05255 and A4V09_RS18095 and A4V09_RS18100 and A4V09_RS11860 and unknown gene and A4V09_RS13550 and A4V09_RS15670 | -
Boundary reactions, cytosol, leaves the system: 4-Hydroxy-benzyl alcohol; 5-deoxyribose; Hydroquinone; Biotin.
Boundary reactions, cytosol, both ways: 4,5-dihydroxy-2,3-pentanedione; Produced biomass; Peptidoglycan polymer (n-1 subunits).
Boundary reactions, extracellular space, both ways: meso-2,6-Diaminoheptanedioate; L-cysteate(1-); Acetate; Acetaldehyde; N-acetyl-D-glucosamine; L-alanine; L-alanyl-L-aspartate; L-alanyl-L-glutamine; L-alanyl-L-glutamate; L-alanylglycine; L-alanyl-L-histidine; L-alanyl-L-leucine; L-alanyl-L-threonine; L-arabinose; Arabinotriose; Arbutin; L-arginine; Arsenobetaine; Biotin; butanesulfonate; calcium(2+); Cadmium; cellobiose; L-cysteinylglycine; Choline; Chloride; Carbon dioxide; Co2+; chromate; Cu2+; laurate; Dextrin; Ethanolamine; ethanesulfonate; Ethanol; Fe2+; Fe3+; Folate; Formate; D-Fructose; Fumarate; D-Galactose; galactitol; D-Glucosamine; D-glucose; L-glutamate; Glycyl-L-asparagine; Glycyl-L-aspartate; glycine betaine; Glycerol 3-phosphate; Gly-Cys; Glycyl-L-glutamine; Glycyl-L-glutamate; Glycylleucine; Glycyl-L-methionine; Glycylphenylalanine; Glycylproline; Glycyl-L-tyrosine; proton; Hydrogen; Water; hexanesulfonate; Hg2+; Hypoxanthine; L-isoleucine; Isethionic acid; potassium; D-lactate; L-lactate; Lactose; L-leucine; L-lysine; Maltose; Maltohexaose; maltotriose; D-Mannose; Melibiose; L-methionine; L-methionyl-L-alanine; magnesium; Mn2+; D-Mannitol; 3-(n-Morpholino)Propanesulfonic Acid; Menaquinone 7; methanesulfonate; Sodium; Ammonium; O2; octadecanoate (n-C18:0); Ornithine; Lead; L-phenylalanine; Protoheme; hydrogenphosphate; (R)-Pantothenate; L-proline; Putrescine; Riboflavin; Salicin; D-glucitol; L-serine; Siroheme; sulfate; Spermidine; Succinate; Sucrose; sulfoacetate; Taurine; Thiamin; Trehalose; tetradecanoate (n-C14:0); L-tyrosine; uracil; L-valine; Xanthine; aldehydo-D-xylose; Zinc.

Subsystem: Exchange/demand reaction